AGORA2 Enterococcus faecium E3346: Alanine and aspartate metabolism
Organism: Enterococcus faecium E3346
6 reactions and 8 genes.

reaction | equation | compartment | EC | gene rule | PMID
ALAR: Alanine Racemase | L-alanine <-> D-alanine | cytosol | 5.1.1.1 | 1138925.3.1414.peg | -
ALAALA: D-alanine--D-alanine ligase (EC 6.3.2.4) | 2 D-alanine + ATP -> ADP + D-Alanyl-D-alanine + H+ + phosphate | cytosol | 6.3.2.4 | - | -
ARGSL: Argininosuccinate Lyase | N(omega)-(L-Arginino)succinate <-> L-arginine + Fumarate | cytosol | 4.3.2.1 | 1138925.3.167_25.peg | -
ASNS1: Asparagine Synthase (Glutamine-Hydrolysing) | L-aspartate + ATP + L-glutamine + H2O -> AMP + L-asparagine + L-glutamate + H+ + Diphosphate | cytosol | 6.3.5.4 | 1138925.3.696_11.peg | -
r0127: L-Asparagine Amidohydrolase / Cyanoamino Acid Metabolism / Nitrogen Metabolism Ec:3.5.1.1 Ec:3.5.1.38 | L-asparagine + H2O -> L-aspartate + Ammonium | cytosol | 3.5.1.38 | 1138925.3.1690_15.peg | -
ASPTA: Aspartate Transaminase | 2-Oxoglutarate + L-aspartate <-> L-glutamate + Oxaloacetate | cytosol | 2.6.1.1 | 1138925.3.1132.peg or 1138925.3.1939.peg or 1138925.3.788.peg or 1138925.3.932.peg | -